Phosphatidylethanolamine Biosynthesis PE(20:1(11Z)/20:4(8Z,11Z,14Z,17Z)) (SMP0071589, PW072605)

Organism: Mus musculus
Category: Metabolite Pathway / Metabolic
Propagated by homology from PW016322

Reactions
1. L-Serine + PC(20:1(11Z)/20:4(8Z,11Z,14Z,17Z)) => Choline + PS(20:1(11Z)/20:4(8Z,11Z,14Z,17Z)); catalysed by Phosphatidylserine synthase 1 (Ptdss1); EC 2.7.8.-
2. Transport: PS(20:1(11Z)/20:4(8Z,11Z,14Z,17Z)) [Endoplasmic Reticulum Membrane] => PS(20:1(11Z)/20:4(8Z,11Z,14Z,17Z)) [Mitochondrial Inner Membrane]
3. PS(20:1(11Z)/20:4(8Z,11Z,14Z,17Z)) => Carbon dioxide + PE(20:1(11Z)/20:4(8Z,11Z,14Z,17Z)); catalysed by Phosphatidylserine decarboxylase proenzyme, mitochondrial (Pisd)
4. Transport: PE(20:1(11Z)/20:4(8Z,11Z,14Z,17Z)) [Endoplasmic Reticulum Membrane] => PE(20:1(11Z)/20:4(8Z,11Z,14Z,17Z)) [Mitochondrial Inner Membrane]
5. Ethanolamine + Adenosine triphosphate => Adenosine diphosphate + Hydrogen Ion + O-Phosphoethanolamine; catalysed by Choline kinase alpha (Chka); EC 2.7.1.82
6. Cytidine triphosphate + O-Phosphoethanolamine => CDP-Ethanolamine + Pyrophosphate; catalysed by Ethanolamine-phosphate cytidylyltransferase (Pcyt2); EC 2.7.7.14
7. DG(20:1(11Z)/20:4(8Z,11Z,14Z,17Z)/0:0) + CDP-Ethanolamine => Cytidine monophosphate + PE(20:1(11Z)/20:4(8Z,11Z,14Z,17Z)); catalysed by Choline/ethanolaminephosphotransferase 1 (Cept1)

Linked pathways
Phosphatidylcholine Biosynthesis via PC(20:1(11Z)/20:4(8Z,11Z,14Z,17Z))

Proteins
Phosphatidylserine synthase 1 (Ptdss1, Q99LH2); Ethanolamine-phosphate cytidylyltransferase (Pcyt2, Q922E4); Choline kinase alpha (Chka, O54804); Choline/ethanolaminephosphotransferase 1 (Cept1, Q8BGS7); Phosphatidylserine decarboxylase proenzyme, mitochondrial (Pisd, Q8BSF4)

Metabolites
Adenosine diphosphate; Adenosine triphosphate; CDP-Ethanolamine; Carbon dioxide; Choline; Cytidine monophosphate; Cytidine triphosphate; DG(20:1(11Z)/20:4(8Z,11Z,14Z,17Z)/0:0); Ethanolamine; Hydrogen Ion; L-Serine; O-Phosphoethanolamine; PC(20:1(11Z)/20:4(8Z,11Z,14Z,17Z)); PE(20:1(11Z)/20:4(8Z,11Z,14Z,17Z)); PS(20:1(11Z)/20:4(8Z,11Z,14Z,17Z)); Pyrophosphate

Summary
Phosphatidylethanolamines (PE) are a class of phospholipids that incorporate a phosphoric acid headgroup into a diacylglycerol backbone. They are the second most abundant phospholipid in eukaryotic cell membranes, and contrary to phosphatidylcholine, it is concentrated with phosphatidylserine in the cell membrane's inner leaflet. In the visualization, all enzymes that are dark green in colour are membrane-localized. The first pathway synthesizes phosphatidylethanolamine from ethanolamine via the Kennedy pathway. First, the cytosol-localized enzyme choline/ethanolamine kinase catalyzes the conversion of choline into phosphocholine. Second, choline-phosphate cytidylyltransferase, localized to the endoplasmic reticulum membrane, catalyzes the conversion of phosphocholine to CDP-choline. Last, choline/ethanolaminephosphotransferase catalyzes phosphatidylcholine biosynthesis from CDP-choline. It requires either magnesium or manganese ions as cofactors. Phosphatidylethanolamine is also synthesized from phosphatidylserine at the mitochondrial inner membrane by phosphatidylserine decarboxylase. Phosphatidylserine, itself, is synthesized using a base-exchange reaction with phosphatidylcholine. This reaction is catalyzed by phosphatidylserine synthase which is located in the endoplasmic reticulum membrane.

References
PMID 19468303, PMID 15489334, PMID 15161093, PMID 21183079, PMID 10432300, PMID 16141072, PMID 6862014